One subsystem of akk_GCF_018847155.1 (Zhangjyfree/fast-mic-manuscript), a genome-scale metabolic model of an organism or community that the file does not name: 22 reactions and 13 genes.

- NAD + L-Malate -> CO2 + Pyruvate + NADH in the cytosol. (S)-malate:NAD+ oxidoreductase (decarboxylating) (EC 1.1.1.38), encoded by NZ_CP072024_1_2287.
- H2O + Pyruvate + ATP -> Phosphate + 3 H+ + AMP + Phosphoenolpyruvate in the cytosol. ATP:pyruvate,water phosphotransferase (EC 2.7.9.2), no gene assigned.
- 2-Phospho-D-glycerate <-> H2O + Phosphoenolpyruvate in the cytosol. 2-phospho-D-glycerate hydro-lyase (phosphoenolpyruvate-forming) (EC 4.2.1.11), encoded by NZ_CP072024_1_532 or NZ_CP072024_1_897.
- L-Malate + NADP -> CO2 + Pyruvate + NADPH in the cytosol. (S)-Malate:NADP+ oxidoreductase(oxaloacetate-decarboxylating) (EC 1.1.1.40), encoded by NZ_CP072024_1_2287.
- NAD + L-Malate <-> H+ + NADH + Oxaloacetate in the cytosol. (S)-malate:NAD+ oxidoreductase (EC 1.1.1.37), encoded by NZ_CP072024_1_1614.
- H+ + Oxaloacetate -> CO2 + Pyruvate in the cytosol. oxaloacetate carboxy-lyase (pyruvate-forming) (EC 1.1.1.40), encoded by NZ_CP072024_1_2211 or NZ_CP072024_1_2287 or NZ_CP072024_1_270.
- H2O + D-fructose-1,6-bisphosphate -> Phosphate + D-fructose-6-phosphate in the cytosol. D-Fructose-1,6-bisphosphate 1-phosphohydrolase (EC 3.1.3.11), no gene assigned.
- D-glucose-6-phosphate <-> D-fructose-6-phosphate in the cytosol. D-glucose-6-phosphate aldose-ketose-isomerase (EC 5.3.1.9), encoded by NZ_CP072024_1_2156.
- beta-D-Glucose 6-phosphate <-> D-fructose-6-phosphate in the cytosol. beta-D-Glucose 6-phosphate ketol-isomerase (EC 5.3.1.9), encoded by NZ_CP072024_1_2156.
- D-fructose-1,6-bisphosphate <-> Glycerone-phosphate + Glyceraldehyde3-phosphate in the cytosol. D-fructose-1,6-bisphosphate D-glyceraldehyde-3-phosphate-lyase (glycerone-phosphate-forming) (EC 4.1.2.13), encoded by NZ_CP072024_1_1036.
- Glyceraldehyde3-phosphate <-> Glycerone-phosphate in the cytosol. D-glyceraldehyde-3-phosphate aldose-ketose-isomerase (EC 5.3.1.1), encoded by NZ_CP072024_1_1227.
- Sedoheptulose 1,7-bisphosphate <-> Glycerone-phosphate + D-Erythrose4-phosphate in the cytosol. Sedoheptulose 1,7-bisphosphate D-glyceraldehyde-3-phosphate-lyase (EC 4.1.2.13), encoded by NZ_CP072024_1_1036.
- D-fructose-1-phosphate <-> Glycerone-phosphate + D-Glyceraldehyde in the cytosol. D-Fructose 1-phosphate D-glyceraldehyde-3-phosphate-lyase (EC 4.1.2.13), encoded by NZ_CP072024_1_1036.
- 1,6-di-O-phosphonato-beta-D-fructofuranose <-> Glycerone-phosphate + Glyceraldehyde3-phosphate in the cytosol. beta-D-fructose-1,6-bisphosphate D-glyceraldehyde-3-phosphate-lyase (glycerone-phosphate-forming) (EC 4.1.2.13), encoded by NZ_CP072024_1_1036.
- Phosphate + NAD + Glyceraldehyde3-phosphate <-> H+ + NADH + 1,3-Bisphospho-D-glycerate in the cytosol. D-Glyceraldehyde-3-phosphate:NAD+ oxidoreductase(phosphorylating) (EC 1.2.1.12), encoded by NZ_CP072024_1_1591.
- ATP + 3-Phosphoglycerate <-> ADP + 1,3-Bisphospho-D-glycerate in the cytosol. ATP:3-phospho-D-glycerate 1-phosphotransferase (EC 2.7.2.3), encoded by NZ_CP072024_1_1592.
- 2-Phospho-D-glycerate <-> 3-Phosphoglycerate in the cytosol. 2-Phospho-D-glycerate 2,3-phosphomutase (EC 5.4.2.12), encoded by NZ_CP072024_1_1483 or NZ_CP072024_1_974.
- D-glucose-6-phosphate <-> beta-D-Glucose 6-phosphate in the cytosol. alpha-D-Glucose 6-phosphate ketol-isomerase (EC 5.3.1.9), encoded by NZ_CP072024_1_2156.
- 3-Phospho-D-erythronate <-> H2O + Phosphoenol-4-deoxy-3-tetrulosonate in the cytosol. 3-Phospho-D-erythronate hydro-lyase (EC 4.2.1.11), encoded by NZ_CP072024_1_532 or NZ_CP072024_1_897.
- 6-O-phosphonato-alpha-D-glucopyranose <-> 6-O-phosphonato-beta-D-fructofuranose in the cytosol. alpha-D-Glucose 6-phosphate ketol-isomerase (EC 5.3.1.9), encoded by NZ_CP072024_1_2156.
- H2O + 1,6-di-O-phosphonato-beta-D-fructofuranose -> Phosphate + 6-O-phosphonato-beta-D-fructofuranose in the cytosol. beta-D-Fructose 1,6-bisphosphate 1-phosphohydrolase (EC 3.1.3.11), no gene assigned.
- H2O + 1,6-di-O-phosphonato-beta-D-fructofuranose -> Phosphate + D-fructose-6-phosphate in the cytosol. Fructose-bisphosphatase (EC 3.1.3.11), no gene assigned.

Subsystem: gluconeogenesis I